Starch and sucrose metabolism - Chlamydia trachomatis D/SotonD6
KEGG pathway ctrt00500
Organism: Chlamydia trachomatis D/SotonD6 (Prokaryotes > Bacteria > Chlamydiota > Chlamydia)
The steps and any description are KEGG's general ones. This genome's genes are matched to them by orthology.
Class: Metabolism > Carbohydrate metabolism

Glycogen biosynthesis, glucose-1P => glycogen/starch (module M00854, complete in this genome):
1. D-Glucose 1-phosphate => UDP-glucose. Reaction R00289. No gene is listed for this step.
2. UDP-glucose => Amylose. Reaction R00292. No gene is listed for this step.
3. From the substrate of step 1: D-Glucose 1-phosphate => ADP-glucose. ATP + D-Glucose 1-phosphate <=> Diphosphate + ADP-glucose (R00948, EC 2.7.7.27). Catalysed by glucose-1-phosphate adenylyltransferase: SOTOND6_00518.
4. ADP-glucose => Amylose. ADP-glucose + Amylose <=> ADP + Amylose (R02421, EC 2.4.1.21). Catalysed by starch synthase: SOTOND6_00850.
5. Amylose <=> Starch (R02110, EC 2.4.1.18). Catalysed by 1,4-alpha-glucan branching enzyme: SOTOND6_00926.

Further reactions:
  Starch => Maltodextrin. Starch + n H2O <=> (n+1) Maltodextrin (R11261, EC 3.2.1.68). Catalysed by isoamylase: SOTOND6_00044.
  Starch => D-Glucose 1-phosphate. Starch + Orthophosphate <=> Amylose + D-Glucose 1-phosphate (R02111, EC 2.4.1.1). Catalysed by glycogen phosphorylase: SOTOND6_00257; 4-alpha-glucanotransferase: SOTOND6_00089.
  D-Glucose 6-phosphate <=> D-Fructose 6-phosphate (R00771, EC 5.3.1.9). Catalysed by glucose-6-phosphate isomerase: SOTOND6_00396.
  Maltose => D-Glucose + Amylose. Amylose + n D-Glucose <=> n Maltose (R05196, EC 2.4.1.25). Catalysed by 4-alpha-glucanotransferase: SOTOND6_00089.

Modules complete in this genome:
  Glycogen biosynthesis, glucose-1P => glycogen/starch (M00854)
